Pathway: 2-Oxocarboxylic acid metabolism - Cupriavidus sp. KK10
KEGG pathway cuk01210
Organism: Cupriavidus sp. KK10 (Prokaryotes > Bacteria > Betaproteobacteria > Cupriavidus)
Genes are placed on KEGG's reference pathway by orthology. The organism may not use every step.
Class: Pathway map

2-Oxocarboxylic acids, also called 2-oxo acids and alpha-keto acids, are the most elementary set of metabolites that includes pyruvate (2-oxopropanoate), 2-oxobutanoate, oxaloacetate (2-oxosuccinate) and 2-oxoglutarate. This diagram illustrates the architecture of chain extension and modification reaction modules for 2-oxocarboxylic acids. The chain extension module RM001 is a tricarboxylic pathway where acetyl-CoA derived carbon is used to extend the chain length by one. The chain modification modules RM002 (including RM032) and RM033, together with a reductive amination step (RC00006 or RC00036), generate basic and branched-chain amino acids, respectively. The modification module RM030 is used in the biosynthesis of glucosinolates, a class of plant secondary metabolites, for conversion to oxime followed by addition of thio-glucose moiety. Furthermore, the chain extension from 2-oxoadipate to 2-oxosuberate is followed by coenzyme B biosynthesis in methonogenic archaea.

Valine/isoleucine biosynthesis, pyruvate => valine / 2-oxobutanoate => isoleucine (module M00019, complete in this genome):
1. Pyruvate => (S)-2-Acetolactate. (S)-2-Acetolactate + CO2 <=> 2 Pyruvate (R00226, EC 2.2.1.6). Catalysed by acetolactate synthase I/II/III large subunit: KB879_05150, KB879_20380, KB879_21105, KB879_23060; acetolactate synthase I/III small subunit: ilvN (KB879_05155).
2. (S)-2-Acetolactate <=> 3-Hydroxy-3-methyl-2-oxobutanoic acid (R05071, EC 1.1.1.86). Catalysed by ketol-acid reductoisomerase: ilvC (KB879_05160).
3. 3-Hydroxy-3-methyl-2-oxobutanoic acid => (R)-2,3-Dihydroxy-3-methylbutanoate. (R)-2,3-Dihydroxy-3-methylbutanoate + NADP+ <=> 3-Hydroxy-3-methyl-2-oxobutanoic acid + NADPH + H+ (R04440, EC 1.1.1.86). Catalysed by ketol-acid reductoisomerase: ilvC.
- Alternative to steps 2-3: (S)-2-Acetolactate => (R)-2,3-Dihydroxy-3-methylbutanoate. (R)-2,3-Dihydroxy-3-methylbutanoate + NADP+ <=> (S)-2-Acetolactate + NADPH + H+ (R04439, EC 1.1.1.86). Catalysed by ketol-acid reductoisomerase: ilvC.
4. (R)-2,3-Dihydroxy-3-methylbutanoate => 3-Methyl-2-oxobutanoic acid. (R)-2,3-Dihydroxy-3-methylbutanoate <=> 3-Methyl-2-oxobutanoic acid + H2O (R04441, EC 4.2.1.9). Catalysed by dihydroxy-acid dehydratase: ilvD (KB879_19330), ilvD (KB879_27140), ilvD (KB879_33540), KB879_34485.
5. 3-Methyl-2-oxobutanoic acid <=> L-Valine. L-Valine + 2-Oxoglutarate <=> 3-Methyl-2-oxobutanoic acid + L-Glutamate (R01214, EC 2.6.1.42). Catalysed by branched-chain amino acid aminotransferase: KB879_03210, KB879_19750.
6. New starting compound: 2-Oxobutanoate => (S)-2-Aceto-2-hydroxybutanoate. Pyruvate + 2-Oxobutanoate <=> (S)-2-Aceto-2-hydroxybutanoate + CO2 (R08648, EC 2.2.1.6). Catalysed by acetolactate synthase I/II/III large subunit: KB879_05150, KB879_20380, KB879_21105, KB879_23060; acetolactate synthase I/III small subunit: ilvN.
7. (S)-2-Aceto-2-hydroxybutanoate <=> (R)-3-Hydroxy-3-methyl-2-oxopentanoate (R05069, EC 1.1.1.86). Catalysed by ketol-acid reductoisomerase: ilvC.
8. (R)-3-Hydroxy-3-methyl-2-oxopentanoate => (R)-2,3-Dihydroxy-3-methylpentanoate. (R)-2,3-Dihydroxy-3-methylpentanoate + NADP+ <=> (R)-3-Hydroxy-3-methyl-2-oxopentanoate + NADPH + H+ (R05068, EC 1.1.1.86). Catalysed by ketol-acid reductoisomerase: ilvC.
9. (R)-2,3-Dihydroxy-3-methylpentanoate => (S)-3-Methyl-2-oxopentanoic acid. (R)-2,3-Dihydroxy-3-methylpentanoate <=> (S)-3-Methyl-2-oxopentanoic acid + H2O (R05070, EC 4.2.1.9). Catalysed by dihydroxy-acid dehydratase: ilvD, KB879_34485.
10. (S)-3-Methyl-2-oxopentanoic acid <=> L-Isoleucine. L-Isoleucine + 2-Oxoglutarate <=> (S)-3-Methyl-2-oxopentanoic acid + L-Glutamate (R02199, EC 2.6.1.42). Catalysed by branched-chain amino acid aminotransferase: KB879_03210, KB879_19750.

Citrate cycle, first carbon oxidation, oxaloacetate => 2-oxoglutarate (module M00010, complete in this genome):
1. Oxaloacetate + Acetyl-CoA => Citrate. Citrate + CoA <=> Acetyl-CoA + H2O + Oxaloacetate (R00351, EC 2.3.3.1, 2.3.3.5). Catalysed by citrate synthase: KB879_08540, KB879_16335, gltA (KB879_25045), KB879_34890, KB879_38565; 2-methylcitrate synthase: prpC (KB879_21825), prpC (KB879_25090).
2. Citrate => Isocitrate. Citrate <=> cis-Aconitate + H2O (R01325, EC 4.2.1.3). Catalysed by aconitate hydratase: acnA (KB879_25100); aconitate hydratase 2 / 2-methylisocitrate dehydratase: acnB (KB879_20295). Then: Isocitrate <=> cis-Aconitate + H2O (R01900, EC 4.2.1.3). Catalysed by aconitate hydratase: acnA; aconitate hydratase 2 / 2-methylisocitrate dehydratase: acnB. Alternatively: Citrate <=> Isocitrate (R01324, EC 4.2.1.3). Catalysed by aconitate hydratase: acnA; aconitate hydratase 2 / 2-methylisocitrate dehydratase: acnB.
3. Isocitrate => 2-Oxoglutarate. Isocitrate + NADP+ <=> Oxalosuccinate + NADPH + H+ (R01899, EC 1.1.1.42). Catalysed by isocitrate dehydrogenase: KB879_14710, icd (KB879_27695). Then: Oxalosuccinate <=> 2-Oxoglutarate + CO2 (R00268, EC 1.1.1.42). Catalysed by isocitrate dehydrogenase: KB879_14710, icd. Alternatively: Isocitrate + NADP+ <=> 2-Oxoglutarate + CO2 + NADPH + H+ (R00267, EC 1.1.1.42). Catalysed by isocitrate dehydrogenase: KB879_14710, icd. Alternatively: Isocitrate + NAD+ <=> 2-Oxoglutarate + CO2 + NADH + H+ (R00709, EC 1.1.1.41). Catalysed by isocitrate dehydrogenase (NAD+): KB879_09860.

Ornithine biosynthesis, glutamate => ornithine (module M00028, complete in this genome):
1. L-Glutamate => N-Acetyl-L-glutamate. Acetyl-CoA + L-Glutamate <=> CoA + N-Acetyl-L-glutamate (R00259, EC 2.3.1.1). Catalysed by amino-acid N-acetyltransferase: KB879_01400, KB879_19085, KB879_33170; glutamate N-acetyltransferase / amino-acid N-acetyltransferase: argJ (KB879_28630); amino-acid N-acetyltransferase: argA (KB879_23620).
2. N-Acetyl-L-glutamate => N-Acetyl-L-glutamate 5-phosphate. ATP + N-Acetyl-L-glutamate <=> ADP + N-Acetyl-L-glutamate 5-phosphate (R02649, EC 2.7.2.8). Catalysed by acetylglutamate kinase: argB (KB879_00925).
3. N-Acetyl-L-glutamate 5-phosphate => N-Acetyl-L-glutamate 5-semialdehyde. N-Acetyl-L-glutamate 5-semialdehyde + Orthophosphate + NADP+ <=> N-Acetyl-L-glutamate 5-phosphate + NADPH + H+ (R03443, EC 1.2.1.38). Catalysed by N-acetyl-gamma-glutamyl-phosphate reductase: argC (KB879_00975), argC (KB879_19525).
4. N-Acetyl-L-glutamate 5-semialdehyde => N-Acetylornithine. N-Acetylornithine + 2-Oxoglutarate <=> N-Acetyl-L-glutamate 5-semialdehyde + L-Glutamate (R02283, EC 2.6.1.11). Catalysed by acetylornithine/N-succinyldiaminopimelate aminotransferase: KB879_27535.
5. N-Acetylornithine => L-Ornithine. N-Acetylornithine + H2O <=> Acetate + L-Ornithine (R00669, EC 3.5.1.16). Catalysed by acetylornithine deacetylase: argE (KB879_07485). Alternatively: N-Acetylornithine + L-Glutamate <=> L-Ornithine + N-Acetyl-L-glutamate (R02282, EC 2.3.1.35). Catalysed by glutamate N-acetyltransferase / amino-acid N-acetyltransferase: argJ.

Leucine biosynthesis, 2-oxoisovalerate => 2-oxoisocaproate (module M00432, complete in this genome):
1. 3-Methyl-2-oxobutanoic acid + Acetyl-CoA => alpha-Isopropylmalate. alpha-Isopropylmalate + CoA <=> Acetyl-CoA + 3-Methyl-2-oxobutanoic acid + H2O (R01213, EC 2.3.3.13). Catalysed by 2-isopropylmalate synthase: KB879_05180, leuA (KB879_18110), KB879_19765.
2. alpha-Isopropylmalate => (2R,3S)-3-Isopropylmalate. alpha-Isopropylmalate <=> 2-Isopropylmaleate + H2O (R03968, EC 4.2.1.33). Catalysed by 3-isopropylmalate/(R)-2-methylmalate dehydratase large subunit: leuC (KB879_16605), KB879_18010, leuC (KB879_25015); 3-isopropylmalate/(R)-2-methylmalate dehydratase small subunit: leuD (KB879_16610), KB879_18005, leuD (KB879_25010). Then: (2R,3S)-3-Isopropylmalate <=> 2-Isopropylmaleate + H2O (R04001, EC 4.2.1.33). Catalysed by 3-isopropylmalate/(R)-2-methylmalate dehydratase large subunit: leuC, KB879_18010; 3-isopropylmalate/(R)-2-methylmalate dehydratase small subunit: leuD, KB879_18005.
3. (2R,3S)-3-Isopropylmalate => 4-Methyl-2-oxopentanoate. (2R,3S)-3-Isopropylmalate + NAD+ <=> (2S)-2-Isopropyl-3-oxosuccinate + NADH + H+ (R04426, EC 1.1.1.85). Catalysed by 3-isopropylmalate dehydrogenase: leuB (KB879_25005). Then: 4-Methyl-2-oxopentanoate + CO2 <=> (2S)-2-Isopropyl-3-oxosuccinate (R01652). Non-enzymatic.

Isoleucine biosynthesis, pyruvate => 2-oxobutanoate (module M00535, partly present):
1. Pyruvate => (R)-2-Methylmalate. Reaction R07399. No gene is listed for this step.
2. (R)-2-Methylmalate => 2-Methylmaleate. (R)-2-Methylmalate <=> 2-Methylmaleate + H2O (R03896, EC 4.2.1.35). Catalysed by 3-isopropylmalate/(R)-2-methylmalate dehydratase large subunit: leuC, KB879_18010; 3-isopropylmalate/(R)-2-methylmalate dehydratase small subunit: leuD, KB879_18005.
3. 2-Methylmaleate => D-erythro-3-Methylmalate. 2-Methylmaleate + H2O <=> D-erythro-3-Methylmalate (R03898, EC 4.2.1.35). Catalysed by 3-isopropylmalate/(R)-2-methylmalate dehydratase large subunit: leuC, KB879_18010; 3-isopropylmalate/(R)-2-methylmalate dehydratase small subunit: leuD, KB879_18005.
4. D-erythro-3-Methylmalate => 2-Oxobutanoate. 2-Oxobutanoate + CO2 + NADH + H+ <=> D-erythro-3-Methylmalate + NAD+ (R00994, EC 1.1.1.85). Catalysed by 3-isopropylmalate dehydrogenase: leuB.

Further reactions:
- L-Aspartate => 4-Phospho-L-aspartate. ATP + L-Aspartate <=> ADP + 4-Phospho-L-aspartate (R00480, EC 2.7.2.4). Catalysed by aspartate kinase: KB879_06425.
- 4-Phospho-L-aspartate => L-Aspartate 4-semialdehyde. L-Aspartate 4-semialdehyde + Orthophosphate + NADP+ <=> 4-Phospho-L-aspartate + NADPH + H+ (R02291, EC 1.2.1.11). Catalysed by aspartate-semialdehyde dehydrogenase: asd (KB879_25000).
- 2-Oxoglutarate <=> L-Glutamate. L-Alanine + 2-Oxoglutarate <=> Pyruvate + L-Glutamate (R00258, EC 2.6.1.2). Catalysed by alanine-synthesizing transaminase: KB879_23240.
- 2-Oxoglutarate => Succinyl-CoA. 2-Oxoglutarate + CoA + NAD+ <=> Succinyl-CoA + CO2 + NADH + H+ (R08549, EC 1.2.1.105). Catalysed by 2-oxoglutarate dehydrogenase E1 component: KB879_23530; dihydrolipoyl dehydrogenase: lpdA (KB879_07095), KB879_10260, lpdA (KB879_23520); 2-oxoglutarate dehydrogenase E2 component (dihydrolipoamide succinyltransferase): odhB (KB879_23525).
- 2-Oxoadipate => Glutaryl-CoA. 2-Oxoadipate + CoA + NAD+ <=> Glutaryl-CoA + CO2 + NADH + H+ (R01933, EC 1.2.1.-). Catalysed by dihydrolipoyl dehydrogenase: lpdA, KB879_10260; 2-oxoglutarate dehydrogenase E2 component (dihydrolipoamide succinyltransferase): odhB.
- 2-Oxoadipate <=> L-2-Aminoadipate. L-2-Aminoadipate + 2-Oxoglutarate <=> 2-Oxoadipate + L-Glutamate (R01939, EC 2.6.1.39). Catalysed by 2-aminoadipate transaminase: KB879_25230.
- Pyruvate => Acetyl-CoA. Pyruvate + CoA + NAD+ <=> Acetyl-CoA + CO2 + NADH + H+ (R00209, EC 1.2.1.104). Catalysed by pyruvate dehydrogenase E1 component subunit alpha: pdhA (KB879_37820); pyruvate dehydrogenase E1 component subunit beta: KB879_37815; pyruvate dehydrogenase E1 component: aceE (KB879_07080), mdeB (KB879_11260); dihydrolipoyl dehydrogenase: lpdA, KB879_10260; pyruvate dehydrogenase E2 component (dihydrolipoyllysine-residue acetyltransferase): aceF (KB879_07085), KB879_18435, KB879_37810.
- 3-Methyl-2-oxobutanoic acid => 2-Methylpropanoyl-CoA. 3-Methyl-2-oxobutanoic acid + CoA + NAD+ <=> 2-Methylpropanoyl-CoA + CO2 + NADH + H+ (R01210, EC 1.2.1.25). Catalysed by 2-oxoisovalerate dehydrogenase E1 component subunit alpha: pdhA (KB879_16445); 2-oxoisovalerate dehydrogenase E1 component subunit beta: KB879_16450; dihydrolipoyl dehydrogenase: lpdA, KB879_10260; 2-oxoisovalerate dehydrogenase E2 component (dihydrolipoyl transacylase): KB879_16455.
- 2-Oxobutanoate <=> (S)-2-Aminobutanoate. (S)-2-Aminobutanoate + 2-Oxoglutarate <=> 2-Oxobutanoate + L-Glutamate (R10991, EC 2.6.1.42). Catalysed by branched-chain amino acid aminotransferase: KB879_03210, KB879_19750.
- (S)-3-Methyl-2-oxopentanoic acid => (S)-2-Methylbutanoyl-CoA. (S)-3-Methyl-2-oxopentanoic acid + CoA + NAD+ <=> (S)-2-Methylbutanoyl-CoA + CO2 + NADH + H+ (R03171, EC 1.2.1.25). Catalysed by 2-oxoisovalerate dehydrogenase E1 component subunit alpha: pdhA; 2-oxoisovalerate dehydrogenase E1 component subunit beta: KB879_16450; dihydrolipoyl dehydrogenase: lpdA, KB879_10260; 2-oxoisovalerate dehydrogenase E2 component (dihydrolipoyl transacylase): KB879_16455.
- alpha-Isopropylmalate => (2R,3S)-3-Isopropylmalate. (2R,3S)-3-Isopropylmalate <=> alpha-Isopropylmalate (R10170, EC 4.2.1.33). Catalysed by 3-isopropylmalate/(R)-2-methylmalate dehydratase large subunit: leuC, KB879_18010; 3-isopropylmalate/(R)-2-methylmalate dehydratase small subunit: leuD, KB879_18005.
- (2R,3S)-3-Isopropylmalate => 4-Methyl-2-oxopentanoate. (2R,3S)-3-Isopropylmalate + NAD+ <=> 4-Methyl-2-oxopentanoate + CO2 + NADH + H+ (R10052, EC 1.1.1.85). Catalysed by 3-isopropylmalate dehydrogenase: leuB.
- 4-Methyl-2-oxopentanoate <=> L-Leucine. L-Leucine + 2-Oxoglutarate <=> 4-Methyl-2-oxopentanoate + L-Glutamate (R01090, EC 2.6.1.42). Catalysed by branched-chain amino acid aminotransferase: KB879_03210, KB879_19750.
- 4-Methyl-2-oxopentanoate => 3-Methylbutanoyl-CoA. 4-Methyl-2-oxopentanoate + CoA + NAD+ <=> 3-Methylbutanoyl-CoA + CO2 + NADH + H+ (R01651, EC 1.2.1.25). Catalysed by 2-oxoisovalerate dehydrogenase E1 component subunit alpha: pdhA; 2-oxoisovalerate dehydrogenase E1 component subunit beta: KB879_16450; dihydrolipoyl dehydrogenase: lpdA, KB879_10260; 2-oxoisovalerate dehydrogenase E2 component (dihydrolipoyl transacylase): KB879_16455.
- L-Alanine <=> Pyruvate. L-Alanine + Glyoxylate <=> Pyruvate + Glycine (R00369, EC 2.6.1.44, 2.6.1.-). Catalysed by alanine-glyoxylate transaminase / serine-glyoxylate transaminase / serine-pyruvate transaminase: KB879_10615; 2-aminoadipate transaminase: KB879_25230.
- 2-(2'-Methylthio)ethylmalic acid <=> 3-(2'-Methylthio)ethylmalic acid (R08620, EC 4.2.1.170). Catalysed by 3-isopropylmalate/(R)-2-methylmalate dehydratase large subunit: leuC, KB879_18010.
- Links 2-Oxo-5-methylthiopentanoic acid and Homomethionine. 2-Oxo-5-methylthiopentanoic acid + L-Amino acid <=> Homomethionine + 2-Oxo acid (R08622, EC 2.6.1.-). Catalysed by branched-chain amino acid aminotransferase: KB879_03210, KB879_19750.
- 2-(3'-Methylthio)propylmalic acid <=> 3-(3'-Methylthio)propylmalic acid (R08624, EC 4.2.1.170). Catalysed by 3-isopropylmalate/(R)-2-methylmalate dehydratase large subunit: leuC, KB879_18010.
- Links 2-Oxo-6-methylthiohexanoic acid and Dihomomethionine. 2-Oxo-6-methylthiohexanoic acid + L-Amino acid <=> Dihomomethionine + 2-Oxo acid (R08626, EC 2.6.1.-). Catalysed by branched-chain amino acid aminotransferase: KB879_03210, KB879_19750.
- 2-(4'-Methylthio)butylmalic acid <=> 3-(4'-Methylthio)butylmalic acid (R08628, EC 4.2.1.170). Catalysed by 3-isopropylmalate/(R)-2-methylmalate dehydratase large subunit: leuC, KB879_18010.
- 2-(5'-Methylthio)pentylmalic acid <=> 3-(5'-Methylthio)pentylmalic acid (R08634, EC 4.2.1.170). Catalysed by 3-isopropylmalate/(R)-2-methylmalate dehydratase large subunit: leuC, KB879_18010.
- 2-(6'-Methylthio)hexylmalic acid <=> 3-(6'-Methylthio)hexylmalic acid (R08641, EC 4.2.1.170). Catalysed by 3-isopropylmalate/(R)-2-methylmalate dehydratase large subunit: leuC, KB879_18010.
- 2-(7'-Methylthio)heptylmalic acid <=> 3-(7'-Methylthio)heptylmalic acid (R08645, EC 4.2.1.170). Catalysed by 3-isopropylmalate/(R)-2-methylmalate dehydratase large subunit: leuC, KB879_18010.

Modules complete in this genome:
- Valine/isoleucine biosynthesis, pyruvate => valine / 2-oxobutanoate => isoleucine (M00019)
- Ornithine biosynthesis, glutamate => ornithine (M00028)
- Citrate cycle, first carbon oxidation, oxaloacetate => 2-oxoglutarate (M00010)
- Citrate cycle, second carbon oxidation, 2-oxoglutarate => oxaloacetate (M00011)
- Leucine biosynthesis, 2-oxoisovalerate => 2-oxoisocaproate (M00432)
- Pyruvate oxidation, pyruvate => acetyl-CoA (M00307)

Related pathways:
- Citrate cycle (TCA cycle); Arginine biosynthesis; Alanine, aspartate and glutamate metabolism; Glycine, serine and threonine metabolism; Cysteine and methionine metabolism; Valine, leucine and isoleucine biosynthesis; Lysine biosynthesis; Lysine degradation; Pyruvate metabolism; Propanoate metabolism; Methane metabolism
